Cardiolipin Biosynthesis CL(14:0/19:0/20:0/23:0) (SMP0275893)

Organism: Mus musculus
Category: Metabolite Pathway / Metabolic

Description
Cardiolipin (CL) is an important component of the inner mitochondrial membrane where it constitutes about 20% of the total lipid composition. It is essential for the optimal function of numerous enzymes that are involved in mitochondrial energy metabolism (Wikipedia). Cardiolipin biosynthesis occurs mainly in the mitochondria, but there also exists an alternative synthesis route for CDP-diacylglycerol that takes place in the endoplasmic reticulum. This second route may supplement this pathway. All membrane-localized enzymes are coloured dark green in the image. First, dihydroxyacetone phosphate (or glycerone phosphate) from glycolysis is used by the cytosolic enzyme glycerol-3-phosphate dehydrogenase [NAD(+)] to synthesize sn-glycerol 3-phosphate. Second, the mitochondrial outer membrane enzyme glycerol-3-phosphate acyltransferase esterifies an acyl-group to the sn-1 position of sn-glycerol 3-phosphate to form 1-acyl-sn-glycerol 3-phosphate (lysophosphatidic acid or LPA). Third, the enzyme 1-acyl-sn-glycerol-3-phosphate acyltransferase converts LPA into phosphatidic acid (PA or 1,2-diacyl-sn-glycerol 3-phosphate) by esterifying an acyl-group to the sn-2 position of the glycerol backbone. PA is then transferred to the inner mitochondrial membrane to continue cardiolipin synthesis. Fourth, magnesium-dependent phosphatidate cytidylyltransferase catalyzes the conversion of PA into CDP-diacylglycerol. Fifth, CDP-diacylglycerol--glycerol-3-phosphate 3-phosphatidyltransferase synthesizes phosphatidylglycerophosphate (PGP). Sixth, phosphatidylglycerophosphatase and protein-tyrosine phosphatase dephosphorylates PGP to form phosphatidylglycerol (PG). Last, cardiolipin synthase catalyzes the synthesis of cardiolipin by transferring a phosphatidyl group from a second CDP-diacylglycerol to PG. It requires a divalent metal cation cofactor.

Reactions among these elements
1. Dihydroxyacetone phosphate + NADH => Glycerol 3-phosphate + NAD; catalyst: Glycerol-3-phosphate dehydrogenase [NAD(+)], cytoplasmic (Gpd1)
2. Tetradecanoyl-CoA  + Glycerol 3-phosphate => Coenzyme A + LysoPA(14:0/0:0); catalyst: Glycerol-3-phosphate acyltransferase (Gpam), glycerol-3-phosphate acyltransferase

Proteins
Glycerol-3-phosphate dehydrogenase [NAD(+)], cytoplasmic (Gpd1, P13707); Glycerol-3-phosphate dehydrogenase [NAD(+)], cytoplasmic (Gpd1, Q5DTS5); 1-Acyl-sn-glycerol-3-phosphate acyltransferase epsilon (Agpat5, Q9D1E8); 1-acyl-sn-glycerol-3-phosphate acyltransferase epsilon (Agpat5, Q8CGN6); Phosphatidate cytidylyltransferase 2 (Cds2, Q99L43); Phosphatidate cytidylyltransferase 2 (Cds2, Q6NSU1); CDP-diacylglycerol--glycerol-3-phosphate 3-phosphatidyltransferase, mitochondrial (Pgs1, Q8BHF7); CDP-diacylglycerol--glycerol-3-phosphate 3-phosphatidyltransferase, mitochondrial (Pgs1, Q8R4R7); Phosphatidylglycerophosphatase and protein-tyrosine phosphatase 1 (Ptpmt1, Q66GT5); Phosphatidylglycerophosphatase and protein-tyrosine phosphatase 1 (Ptpmt1, Q9D622); Glycerol-3-phosphate acyltransferase

Genes in the diagram
Gpam

Metabolites
Coenzyme A; Cytidine monophosphate; Cytidine triphosphate; Dihydroxyacetone phosphate; Glycerol 3-phosphate; Hydrogen Ion; LysoPA(14:0/0:0); NAD; NADH; Nonadecanoyl-CoA; PG(16:0/16:0); PGP(14:0/19:0); Phosphate; Pyrophosphate; Tetradecanoyl-CoA ; Water

References
PMID 3027100, PMID 3755721, PMID 3015943, PMID 1721057, PMID 16682971, PMID 16141072